Inorganic Ion Transport and Metabolism in Wolbachia endosymbiont strain TRS of Brugia malayi
Subsystem of EMBL GEMs Wolbachia endosymbiont strain TRS of Brugia malayi, a genome-scale metabolic model of Wolbachia endosymbiont strain TRS of Brugia malayi. It holds 20 reactions and 10 genes.
The model file names no subsystems; reactions are grouped by the subsystem or pathway that their identifiers have in BiGG, VMH, KEGG or MetaCyc, so a group may be only a fragment of its pathway.

1. Iron (III) transport via ABC system (periplasm to cytoplasm), EC 3.6.3.30
   ATP [cytosol] + H2O [cytosol] + Fe3+ [periplasm] → ADP [cytosol] + Fe3+ [cytosol] + H+ [cytosol] + Phosphate [cytosol]
   Genes: WP_011256241.1 and WP_011256596.1 and WP_011256875.1

2. Fe-enterobactin transport via ABC system (periplasm), EC 3.6.3.34
   ATP [cytosol] + H2O [cytosol] + Fe-enterobactin [periplasm] → ADP [cytosol] + Fe-enterobactin [cytosol] + H+ [cytosol] + Phosphate [cytosol]

3. Fe-enterobactin reduction (Fe(III)-unloading)
   FADH2 + 2 Fe-enterobactin → 2 Enterochelin + FAD + 2 Fe2+ + 2 H+  (cytosol)

4. Enterochelin transport (secretion periplasm)
   Enterochelin [periplasm] + H+ [periplasm] → H+ [cytosol] + Enterochelin [extracellular space]
   Genes: WP_011256773.1

5. Potassium transport out via proton antiport (periplasm)
   Potassium [cytosol] + H+ [periplasm] → H+ [cytosol] + Potassium [periplasm]
   Genes: WP_011256347.1 or WP_011256402.1

6. Sodium transport out via proton antiport (cytoplasm to periplasm)
   Sodium [cytosol] + H+ [periplasm] → H+ [cytosol] + Sodium [periplasm]
   Genes: WP_011256402.1

7. Ammonia reversible transport (periplasm)
   Ammonium [periplasm] ⇌ Ammonium [cytosol]
   Genes: none (spontaneous)

8. Salmochelin S4 Fe III transport via ABC system periplasm
   ATP [cytosol] + H2O [cytosol] + Salmochelin-S4-Fe-III [periplasm] → ADP [cytosol] + H+ [cytosol] + Phosphate [cytosol] + Salmochelin-S4-Fe-III [cytosol]

9. Salmochelin S4 Fe III reduction Fe III unloading
   FADH2 + 2 Salmochelin-S4-Fe-III → FAD + 2 Fe2+ + 2 H+ + 2 Salmochelin-S4  (cytosol)

10. Salmochelin S4 transport secretion periplasm
   H+ [periplasm] + Salmochelin-S4 [periplasm] → H+ [cytosol] + Salmochelin-S4 [extracellular space]

11. Cadmium (Cd+2) transport out via proton antiport (periplasm)
   Cadmium [cytosol] + H+ [periplasm] → H+ [cytosol] + Cadmium [periplasm]
   Genes: WP_011256581.1

12. Cadmium (+2) transport in via permease (no H+)
   Cadmium [periplasm] → Cadmium [cytosol]

13. Cobalt (Co+2) transport out via proton antiport (periplasm)
   Co2+ [cytosol] + H+ [periplasm] → H+ [cytosol] + Co2+ [periplasm]
   Genes: WP_011256581.1

14. Cobalt transport in via permease (no H+)
   Co2+ [periplasm] → Co2+ [cytosol]

15. Manganese (Mn+2) transport out via proton antiport (periplasm)
   Mn2+ [cytosol] + H+ [periplasm] → H+ [cytosol] + Mn2+ [periplasm]
   Genes: WP_011256581.1

16. Manganese Mn2 transport via ABC system periplasm, EC 3.6.3.35
   ATP [cytosol] + H2O [cytosol] + Mn2+ [periplasm] → ADP [cytosol] + H+ [cytosol] + Mn2+ [cytosol] + Phosphate [cytosol]

17. Nickle (Ni+2) transport out via proton antiport (periplasm)
   Nickel [cytosol] + H+ [periplasm] → H+ [cytosol] + Nickel [periplasm]
   Genes: WP_011256581.1

18. Nickel (+2) transport in via permease (no H+)
   Nickel [periplasm] → Nickel [cytosol]

19. Zinc (Zn+2) transport out via proton antiport (periplasm)
   Zinc [cytosol] + H+ [periplasm] → H+ [cytosol] + Zinc [periplasm]
   Genes: WP_011256581.1

20. Zinc (Zn+2) transport via ABC system (periplasm), EC 3.6.3.5
   ATP [cytosol] + H2O [cytosol] + Zinc [periplasm] → ADP [cytosol] + H+ [cytosol] + Phosphate [cytosol] + Zinc [cytosol]
   Genes: WP_011256376.1 and WP_011256912.1 and WP_041571504.1